Glyoxylate and dicarboxylate metabolism in an organism or community that the file does not name
Subsystem of Model Exported from COBRA Toolbox (emilpaulitz/PCM), a genome-scale metabolic model of an organism or community that the file does not name. It holds 9 reactions and 5 genes.

- Adenosine 5-triphosphate + CoA + Acetate => Diphosphate, Pyrophosphate + Adenosine 5-monophosphate + [FA0705] CoA 2:0 [Acetyl coenzyme A] in the chloroplast. Acetate:CoA ligase (AMP-forming) (EC 6.2.1.1), no gene assigned. Rhea 23176, 23177; KEGG R00235; MetaNetX MNXR190571.
- H2O, water + [FA0705] CoA 2:0 [Acetyl coenzyme A] + Oxaloacetate => CoA + H+, proton + Citrate in the chloroplast. acetyl-CoA:oxaloacetate C-acetyltransferase (thioester-hydrolysing) (EC 2.3.3.1, 2.3.3.3, 2.3.3.5, 2.3.3.16), no gene assigned. Rhea 16845, 16846; KEGG R00351; MetaNetX MNXR190844.
- alpha-Ketoglutarate, 2-Oxoglutarate + Glutamine + 2 H+, proton + 2 Reduced ferredoxin => 2 Glutamate + 2 Oxidized ferredoxin in the chloroplast. L-glutamate:ferredoxin oxidoreductase (transaminating) (EC 1.4.7.1), encoded by ATSus_1_2G40180 or ATSus_1_5G13010 or ATSus_1_5G52260. KEGG R00021; MetaNetX MNXR100245.
- Citrate <=> H2O, water + cis-Aconitate in the chloroplast. citrate hydro-lyase (cis-aconitate-forming) (EC 4.2.1.3), encoded by ATSus_1_2G13760. Rhea 10228, 10229; KEGG R01325; MetaNetX MNXR154367.
- Isocitrate <=> H2O, water + cis-Aconitate in the chloroplast. isocitrate hydro-lyase (cis-aconitate-forming) (EC 4.2.1.3), encoded by ATSus_1_2G13760. KEGG R01900; MetaNetX MNXR191427.
- H2O, water + 10-Formyltetrahydrofolate => Formate + H+, proton + 5,6,7,8-Tetrahydrofolate in the chloroplast. 10-formyltetrahydrofolate amidohydrolase (EC 3.5.1.10), no gene assigned. Rhea 19833, 19834; KEGG R00944; MetaNetX MNXR191095. Evidence and GPR from Uniprot or BRENDA
- NADH + Hydroxypyruvate => NAD+ + Glycerate in the chloroplast. D-glycerate:NAD+ 2-oxidoreductase (EC 1.1.1.26, 1.1.1.29, 1.1.1.81), no gene assigned. Rhea 17905, 17906; KEGG R01388; MetaNetX MNXR100325. Imported from aragem model, gpr from Uniprot
- 2 Hydrogen peroxide => 2 H2O, water + O2, oxygen in the chloroplast. hydrogen-peroxide:hydrogen-peroxide oxidoreductase (EC 1.11.1.21, 1.11.1.6), no gene assigned. Rhea 20309, 20310; KEGG R00009; MetaNetX MNXR96455. Imported from aragem model, gpr from Uniprot
- NADPH + Hydroxypyruvate => NADP+ + Glycerate in the chloroplast. D-glycerate:NADP+ 2-oxidoreductase (EC 1.1.1.79, 1.1.1.81), encoded by At1g17650. Rhea 18657, 18658; KEGG R01392; MetaNetX MNXR100336. Imported from aragem model, gpr from Uniprot